One subsystem of 1314884.3 (emmamglass/ProbioticsAndWomensHealth), a genome-scale metabolic model of Lactobacillus acidophilus La-14: 12 reactions and 12 genes.
The model file names no subsystems; reactions are grouped by the subsystem or pathway that their identifiers have in BiGG, VMH, KEGG or MetaCyc, so a group may be only a fragment of its pathway.
Identifiers like lam:LA2_06215 are KEGG genes, often of other species, which seem to stand in for this genome's matching genes.

1. HPROa, EC 1.5.1.2
   trans-4-Hydroxy-L-proline + NAD <=> 3-Hydroxy-L-1-pyrroline-5-carboxylate + NADH + 2 H+  (cytosol)
   Genes: lam:LA2_06215

2. L-hydroxyproline dehydrogenase (NADP), EC 1.5.1.2
   NADP + trans-4-Hydroxy-L-proline <=> NADPH + 2 H+ + 3-Hydroxy-L-1-pyrroline-5-carboxylate  (cytosol)
   Genes: lam:LA2_06215

3. Amino-Acid N-Acetyltransferase, EC 2.3.1.1
   Acetyl-CoA + L-Glutamate => N-Acetyl-L-glutamate + CoA + H+  (cytosol)
   Genes: mme:Marme_0876 or pow:IJ21_18680 or dsy:DSY1415

4. ARGINASE-RXN, EC 3.5.3.1
   H2O + L-Arginine <=> Urea + Ornithine  (cytosol)
   Genes: lac:LBA1572 or lac:LBA1022

5. Ornithine Decarboxylase, EC 4.1.1.17
   Ornithine + H+ => Putrescine + CO2  (cytosol)
   Genes: lac:LBA0996

6. Acetyl-Coa:Putrescine N-Acetyltransferase, EC 2.3.1.57
   Acetyl-CoA + Putrescine => N-Acetylputrescine + CoA + H+  (cytosol)
   Genes: aqd:D1816_25090

7. L-Ornithine Ammonia-Lyase (Cyclizing; L-Proline-Forming), EC 4.3.1.12
   Ornithine => L-Proline + NH3  (cytosol)
   Genes: car:cauri_1343

8. 1-pyrroline-5-carboxylate reductase, EC 1.5.1.2
   L-Proline + NADP <=> 1-Pyrroline-5-carboxylate + NADPH + 2 H+  (cytosol)
   Genes: lam:LA2_06215

9. 1-pyrroline-5-carboxylate reductase, EC 1.5.1.2
   NAD + L-Proline <=> NADH + 2 H+ + 1-Pyrroline-5-carboxylate  (cytosol)
   Genes: lam:LA2_06215

10. Urea-1-carboxylate amidohydrolase, EC 3.5.1.54
   Allophanate + H2O + 3 H+ => 2 CO2 + 2 NH3  (cytosol)
   Genes: ndp:E2C04_14660

11. Creatinine iminohydrolase, EC 3.5.4.1, 3.5.4.21
   Creatinine + H2O + H+ <=> N-Methylhydantoin + NH3  (cytosol)
   Genes: sfa:Sfla_2548

12. 4-Guanidinobutanamide amidohydrolase, EC 3.5.1.4
   4-Guanidinobutanamide + H2O => 4-Guanidinobutanoate + NH3  (cytosol)
   Genes: lagg:B0E33_10030

Subsystem: Arginine and proline metabolism